One subsystem of AGORA2 Streptococcus mutans 4SM1, a genome-scale metabolic model of Streptococcus mutans 4SM1, version 2.01: 3 reactions and 1 gene.

1. N-Acetyl-D-galactosaminyl-(N-acetylneuraminyl)-D-galactosyl-D-glucosylceramide Hydrolase
   N-Acetyl-D-galactosaminyl-1,4-beta-N-acetylneuraminyl-2,3-alpha-D- galactosyl-1,4-beta-D-glucosylceramide + H2O <-> N-acetylneuraminate + GA2  (cytosol)
   Genes: SMU22_RS06265

2. (N-Acetylneuraminyl)-D-galactosyl-D-glucosylceramide hydrolase
   beta-D-Galactosyl-1,4-beta-D-glucosylceramide + N-acetylneuraminate <-> alpha-N-acetylneuraminosyl-(2->3)-beta-D-galactosyl-(1->4)-beta-D-glucosylceramide(1-) + H2O  (cytosol)
   Genes: SMU22_RS06265

3. Sialidase, Cytosol (Neu2)
   N-acetylneuraminosyl-D-galactosyl-N-acetyl-D-galactosaminyl-(N-acetylneuraminosyl)-D-galactosyl-D-glucosylceramide dianion + H2O -> N-acetylneuraminate + ganglioside GM1  (cytosol)
   Genes: SMU22_RS06265

Subsystem: Sphingolipid metabolism